Transport [c, g] in Saccharomyces cerevisiae S288C
Subsystem of Model Exported from COBRA Toolbox (hongzhonglu/yeast_GEM_multi_omics_analysis), a genome-scale metabolic model of Saccharomyces cerevisiae S288C. It holds 14 reactions and 2 genes.

1. GDP-mannose antiport
   GDP-alpha-D-mannose (s_0743) + GMP (s_0783) → GDP-alpha-D-mannose (s_0744) + GMP (s_0782)  (cytoplasm)
   Genes: VRG4 [YGL225W]

2. GDP-alpha-D-mannose transport
   GDP-alpha-D-mannose (s_0743) ⇌ GDP-alpha-D-mannose (s_0744)  (cytoplasm)
   Genes: VRG4 [YGL225W]

3. GDP transport
   GDP (s_0740) ⇌ GDP (s_0739)  (cytoplasm)

4. H+ diffusion
   H+ (s_0794) ⇌ H+ (s_0797)  (cytoplasm)

5. water diffusion
   H2O (s_0803) ⇌ H2O (s_0806)  (cytoplasm)

6. ceramide transport
   ceramide backbone (s_3721) → ceramide backbone (s_3722)  (cytoplasm)
   Note: pseudo-reaction part of the SLIMEr formalism (PR #112); units in mg/gDWh

7. inositol phosphomannosylinositol phosphoceramide transport
   inositol phosphomannosylinositol phosphoceramide backbone (s_0859) → inositol phosphomannosylinositol phosphoceramide backbone (s_3723)  (cytoplasm)
   Note: pseudo-reaction part of the SLIMEr formalism (PR #112); units in mg/gDWh

8. inositol-P-ceramide transport
   inositol-P-ceramide backbone (s_0892) → inositol-P-ceramide backbone (s_3724)  (cytoplasm)
   Note: pseudo-reaction part of the SLIMEr formalism (PR #112); units in mg/gDWh

9. mannosylinositol phosphorylceramide transport
   mannosylinositol phosphorylceramide backbone (s_1114) → mannosylinositol phosphorylceramide backbone (s_3725)  (cytoplasm)
   Note: pseudo-reaction part of the SLIMEr formalism (PR #112); units in mg/gDWh

10. Calcium-transporting ATPase 2 (EC 3.6.3.8) (Golgi Ca(2+)-ATPase)
   H2O + Ca(2+) + ATP → H+ + phosphate + Ca(2+) + ADP  (cytoplasm)
   Genes: PMR1 [YGL167C]
   Note: added after new annotation (PR #142)

11. phosphate transport
   phosphate (s_1322) ⇌ phosphate (s_1325)  (cytoplasm)

12. UDP transport
   UDP (s_1538) ⇌ UDP (s_1539)  (cytoplasm)
   Note: added after Gapfilling (PR #185); unknown transporter

13. UMP transport
   UMP (s_1545) ⇌ UMP (s_1546)  (cytoplasm)

14. UDP-N-acetyl-alpha-D-glucosamine transport
   UDP-N-acetyl-alpha-D-glucosamine (s_1544) ⇌ UDP-N-acetyl-alpha-D-glucosamine (s_4025)  (cytoplasm)

Genes: VRG4, PMR1